# Cardiolipin Biosynthesis CL(i-12:0/a-21:0/i-22:0/i-19:0) (SMP0050714, PW051622)

Organism: Homo sapiens
Category: Disease

## Description
Cardiolipin (CL) is an important component of the inner mitochondrial membrane where it constitutes about 20% of the total lipid composition. It is essential for the optimal function of numerous enzymes that are involved in mitochondrial energy metabolism. (Wikipedia) Cardiolipin biosynthesis occurs mainly in the mitochondria, but there also exists an alternative synthesis route for CDP-diacylglycerol that takes place in the endoplasmic reticulum. This second route may supplement this pathway. All membrane-localized enzymes are coloured dark green in the image. First, dihydroxyacetone phosphate (or glycerone phosphate) from glycolysis is used by the cytosolic enzyme glycerol-3-phosphate dehydrogenase [NAD(+)] to synthesize sn-glycerol 3-phosphate. Second, the mitochondrial outer membrane enzyme glycerol-3-phosphate acyltransferase esterifies an acyl-group to the sn-1 position of sn-glycerol 3-phosphate to form 1-acyl-sn-glycerol 3-phosphate (lysophosphatidic acid or LPA). Third, the enzyme 1-acyl-sn-glycerol-3-phosphate acyltransferase converts LPA into phosphatidic acid (PA or 1,2-diacyl-sn-glycerol 3-phosphate) by esterifying an acyl-group to the sn-2 position of the glycerol backbone. PA is then transferred to the inner mitochondrial membrane to continue cardiolipin synthesis. Fourth, magnesium-dependent phosphatidate cytidylyltransferase catalyzes the conversion of PA into CDP-diacylglycerol. Fifth, CDP-diacylglycerol--glycerol-3-phosphate 3-phosphatidyltransferase synthesizes phosphatidylglycerophosphate (PGP). Sixth, phosphatidylglycerophosphatase and protein-tyrosine phosphatase dephosphorylates PGP to form phosphatidylglycerol (PG). Last, cardiolipin synthase catalyzes the synthesis of cardiolipin by transferring a phosphatidyl group from a second CDP-diacylglycerol to PG. It requires a divalent metal cation cofactor. Newly synthesized cardiolipins undergo remodeling, a process carried out by the enzyme tafazzin. A mutated tafazzin gene disrupts this post-synthetic remodeling and causes Barth syndrome (BTHS), an X-linked human disease (PMID: 16973164). BTHS patients seem to lack acyl specificity and consequently, many potential cardiolipin species can exist (PMID: 16226238).

## Proteins
Phosphatidate cytidylyltransferase 2 (CDS2, O95674); Cardiolipin synthase (CRLS1, Q9UJA2); CDP-diacylglycerol--glycerol-3-phosphate 3-phosphatidyltransferase, mitochondrial (PGS1, Q32NB8); Glycerol-3-phosphate acyltransferase 1, mitochondrial (GPAM, Q9HCL2); Glycerol-3-phosphate dehydrogenase [NAD(+)], cytoplasmic (GPD1, P21695); Phosphatidylglycerophosphatase and protein-tyrosine phosphatase 1 (PTPMT1, Q8WUK0); 1-acyl-sn-glycerol-3-phosphate acyltransferase epsilon (AGPAT5, Q9NUQ2)

## Metabolites
Anteisoheneicosanoyl-CoA; CDP-DG(i-12:0/a-21:0); CDP-DG(i-22:0/i-19:0); CL(i-12:0/a-21:0/i-22:0/i-19:0); Coenzyme A; Cytidine monophosphate; Cytidine triphosphate; Dihydroxyacetone phosphate; Glycerol 3-phosphate; Hydrogen Ion; Isododecanoyl-CoA; LPA(i-12:0/0:0); NAD; NADH; PA(i-12:0/a-21:0); PG(i-12:0/a-21:0); PGP(i-12:0/a-21:0); Phosphate; Pyrophosphate; Water

## Reactions and transport
1. NADH + Dihydroxyacetone phosphate + Hydrogen Ion => NAD + Glycerol 3-phosphate; catalyst: Glycerol-3-phosphate dehydrogenase [NAD(+)], cytoplasmic (GPD1)
2. Isododecanoyl-CoA + Glycerol 3-phosphate => Coenzyme A + LPA(i-12:0/0:0); catalyst: Glycerol-3-phosphate acyltransferase 1, mitochondrial (GPAM)
3. LPA(i-12:0/0:0) + Anteisoheneicosanoyl-CoA => Coenzyme A + PA(i-12:0/a-21:0); catalyst: 1-acyl-sn-glycerol-3-phosphate acyltransferase epsilon (AGPAT5)
4. Cytidine triphosphate + PA(i-12:0/a-21:0) => CDP-DG(i-12:0/a-21:0) + Pyrophosphate; catalyst: Phosphatidate cytidylyltransferase 2 (CDS2); EC 2.7.7.41
5. CDP-DG(i-12:0/a-21:0) + Glycerol 3-phosphate => Cytidine monophosphate + PGP(i-12:0/a-21:0); catalyst: CDP-diacylglycerol--glycerol-3-phosphate 3-phosphatidyltransferase, mitochondrial (PGS1); EC 2.7.8.5
6. Water + PGP(i-12:0/a-21:0) => Phosphate + PG(i-12:0/a-21:0); catalyst: Phosphatidylglycerophosphatase and protein-tyrosine phosphatase 1 (PTPMT1)
7. CDP-DG(i-22:0/i-19:0) + PG(i-12:0/a-21:0) => Cytidine monophosphate + CL(i-12:0/a-21:0/i-22:0/i-19:0); catalyst: Cardiolipin synthase (CRLS1)

## Linked pathways
Glycolysis via Dihydroxyacetone phosphate

## References
PMID 16678169, PMID 21173190, PMID 22409430, PMID 18238778, PMID 16460752, PMID 24549054, PMID 7772607, PMID 14702039, PMID 17974005